AGORA2 Staphylococcus epidermidis NIHLM049: Starch and sucrose metabolism
Organism: Staphylococcus epidermidis NIHLM049
12 reactions and 5 genes.

reaction | equation | compartment | EC | gene rule | PMID
Maltodextrin glucosidase (dextrin) | Dextrin + 5 H2O → 6 D-glucose | cytosol | 3.2.1.20 | EQW00_RS06725 | -
Sucrose:sucrose 1F-beta-D-fructosyltransferase | 2 Sucrose ⇌ 1F-beta-D-Fructosylsucrose + D-glucose | cytosol | - | HMPREF9987_RS10445 or EQW00_RS04735 | -
beta-fructofuranosidase | H2O + Sucrose 6-phosphate → D-Fructose + D-Glucose 6-phosphate | cytosol | 3.2.1.26 | - | -
3 phospho D glyceroyl phosphate alpha D glucose 1 phosphate 6 phosphotransferase | 3-Phospho-D-glyceroyl phosphate + D-Glucose 1-phosphate ⇌ 3-Phospho-D-glycerate + Alpha-D-Glucose 1,6-bisphosphate | cytosol | - | HMPREF9987_RS03725 | -
Isomaltose 6-alpha-D-glucanohydrolase | H2O + Isomaltose, Brachiose → 2 D-glucose | cytosol | 3.2.1.10 | EQW00_RS06725 | -
maltose-6-phosphate hydrolase | H2O + Maltose 6-phosphate → D-Glucose 6-phosphate + D-glucose | cytosol | 3.2.1.122 | - | -
Maltodextrin glucosidase (maltoheptaose) | H2O + maltoheptaose → D-glucose + Maltohexaose | cytosol | 3.2.1.1 | EQW00_RS06725 | -
Maltodextrin glucosidase (maltohexaose) | H2O + Maltohexaose → D-glucose + maltopentaose | cytosol | 3.2.1.1 | EQW00_RS06725 | -
Maltodextrin glucosidase (maltopentaose) | H2O + maltopentaose → D-glucose + Maltotetraose | cytosol | 3.2.1.1 | EQW00_RS06725 | -
Maltodextrin glucosidase (maltotetraose) | H2O + Maltotetraose → D-glucose + maltotriose | cytosol | 3.2.1.1 | EQW00_RS06725 | -
Maltodextrin Glucosidase (Maltotriose) | H2O + maltotriose → D-glucose + Maltose | cytosol | 3.2.1.20 | EQW00_RS06725 | -
Alpha-Glucosidase | H2O + Maltose → 2 D-glucose | cytosol | 3.2.1.20 | EQW00_RS06725 or HMPREF9987_RS04600 | -

Genes: EQW00_RS06725, HMPREF9987_RS03725, HMPREF9987_RS04600, HMPREF9987_RS10445, EQW00_RS04735